Reactions with no subsystem in an organism or community that the file does not name (part 32 of 226)
Subsystem of Universal-model-MNXref-all (YunliEricHsieh/IMIC), a genome-scale metabolic model of an organism or community that the file does not name. It holds 64337 reactions.

8355. MNXR152066_c
   UDP + N-(beta-D-glucosyl)nicotinate <-> UDP-alpha-D-glucose + nicotinate  (cytosol)

8356. MNXR152068_c
   UDP + 2''-O-(beta-D-glucosyl)isovitexin <-> UDP-alpha-D-glucose + isovitexin  (cytosol)

8357. MNXR152070_c
   luteolin + UDP-alpha-D-glucose <-> H(+) + UDP + luteolin 7-O-beta-D-glucoside  (cytosol)

8358. MNXR131257_c
   luteolin + beta-D-glucose <-> luteolin 7-O-beta-D-glucoside + H2O  (cytosol)

8359. MNXR151304_c
   UDP + luteolin 7-O-neohesperidoside <-> UDP-beta-L-rhamnose + luteolin 7-O-beta-D-glucoside  (cytosol)

8360. MNXR151299_c
   H(+) + UDP + flavanone 7-O-[alpha-L-rhamnosyl-(1->2)-beta-D-glucoside] <-> UDP-beta-L-rhamnose + flavanone 7-O-beta-D-glucoside  (cytosol)

8361. MNXR151301_c
   H(+) + UDP + naringin <-> UDP-beta-L-rhamnose + (2S)-naringenin 7-O-beta-D-glucoside  (cytosol)

8362. MNXR151326_c
   H(+) + UDP + pelargonidin 3-O-rutinoside <-> UDP-beta-L-rhamnose + pelargonidin 3-O-beta-D-glucoside  (cytosol)

8363. MNXR151444_c
   H(+) + UDP + Flavonol 3-O-[alpha-L-rhamnosyl-(1->6)-beta-D-glucoside] <-> UDP-beta-L-rhamnose + Flavonol 3-O-beta-D-glucoside  (cytosol)

8364. MNXR151984_c
   UDP + cyanidin 3-O-rutinoside <-> UDP-beta-L-rhamnose + cyanidin 3-O-beta-D-glucoside  (cytosol)

8365. MNXR151993_c
   UDP + apigenin 7-O-neohesperidoside <-> UDP-beta-L-rhamnose + apigenin 7-O-beta-D-glucoside  (cytosol)

8366. MNXR152396_c
   UDP + rutin <-> UDP-beta-L-rhamnose + quercetin 3-O-beta-D-glucoside  (cytosol)

8367. MNXR152397_c
   H(+) + UDP + rutin <-> UDP-beta-L-rhamnose + quercetin 3-O-beta-D-glucofuranoside  (cytosol)

8368. MNXR152515_c
   H(+) + UDP + neohesperidin <-> UDP-beta-L-rhamnose + (2S)-hesperetin 7-O-beta-D-glucoside  (cytosol)

8369. MNXR163568_c
   UDP + [(1->2)-alpha-L-Rhamnosyl-(1->4)-alpha-D-galacturonosyl]n <-> H(+) + UDP-beta-L-rhamnose + alpha-D-galacturonosyl-[(1->2)-alpha-L-rhamnosyl-(1->4)-alpha-D-galacturonosyl]n  (cytosol)

8370. MNXR163619_c
   H(+) + UDP + kaempferol-3-rutinoside <-> UDP-beta-L-rhamnose + kaempferol 3-O-beta-D-glucoside  (cytosol)

8371. MNXR166215_c
   UDP + a flavonol 3-O-[alpha-L-rhamnosyl-(1->6)-beta-D-glucoside] <-> UDP-beta-L-rhamnose + a flavonol 3-O-beta-D-glucoside  (cytosol)

8372. MNXR170567_c
   alpha-D-galacturonosyl-[(1->2)-alpha-L-rhamnosyl-(1->4)-alpha-D-galacturonosyl](n) + UDP-beta-L-rhamnose <-> [(1->2)-alpha-L-rhamnosyl-(1->4)-alpha-D-galacturonosyl](n+1) + UDP  (cytosol)

8373. MNXR171614_c
   H(+) + UDP + myricetin 3-O-alpha-L-rhamnoside <-> UDP-beta-L-rhamnose + myricetin  (cytosol)

8374. MNXR171620_c
   H(+) + UDP + quercetin 3,7-bis-O-alpha-L-rhamnoside <-> UDP-beta-L-rhamnose + quercitrin  (cytosol)

8375. MNXR171621_c
   H(+) + quercetin 3-O-beta-D-glucoside-7-O-alpha-L-rhamnoside + UDP <-> UDP-beta-L-rhamnose + quercetin 3-O-beta-D-glucoside  (cytosol)

8376. MNXR174090_c
   UDP + Flavonol-3-O-L-Rham-16-D-Glus <-> UDP-beta-L-rhamnose + Flavonol-3-O-D-Glucosides  (cytosol)

8377. MNXR177950_c
   UDP + quercetin-3-O-glucoside-7-O-rhamnoside <-> UDP-beta-L-rhamnose + quercetin 3-O-beta-D-glucoside  (cytosol)

8378. MNXR179470_c
   UDP-beta-L-rhamnose + NADP(+) <-> UDP-alpha-D-glucose + NADPH  (cytosol)

8379. MNXR152076_c
   H(+) + UDP + Cycasin <-> UDP-alpha-D-glucose + methylazoxymethanol  (cytosol)

8380. MNXR152078_c
   H(+) + UDP + scopolin <-> UDP-alpha-D-glucose + scopoletin  (cytosol)

8381. MNXR152082_c
   H(+) + UDP + 1-hydroxy-2-(beta-D-glucosyloxy)-9,10- anthraquinone <-> UDP-alpha-D-glucose + alizarin  (cytosol)

8382. MNXR152083_c
   H(+) + UDP + 1-hydroxy-2-(beta-D-glucosyloxy)-9,10-anthraquinone <-> UDP-alpha-D-glucose + alizarin  (cytosol)

8383. MNXR152088_c
   H(+) + UDP + vitexin 2''-O-beta-D-glucoside <-> UDP-alpha-D-glucose + vitexin  (cytosol)

8384. MNXR152090_c
   H(+) + UDP + 13-(beta-D-glucosyloxy)docosanoate <-> UDP-alpha-D-glucose + 13-hydroxydocosanoate  (cytosol)

8385. MNXR152092_c
   UDP + an N(6)-alkylamino-7-beta-D-glucosylpurine <-> UDP-alpha-D-glucose + an N(6)-alkylaminopurine  (cytosol)

8386. MNXR152094_c
   H(+) + UDP + Flavonol 3-O-beta-D-glucosyl-(1->2)-beta-D-glucosyl-(1->2)-beta-D-glucoside <-> UDP-alpha-D-glucose + Flavonol 3-O-beta-D-glucosyl-(1->2)-beta-D-glucoside  (cytosol)

8387. MNXR152095_c
   UDP + a flavonol 3-O-(beta-D-glucosyl-(1->2)-beta-D-glucosyl (1->2)-beta-D-glucoside) <-> UDP-alpha-D-glucose + a flavonol 3-O beta-D-glucosyl-(1->2)-beta-D-glucoside  (cytosol)

8388. MNXR152097_c
   H(+) + UDP + 4-O-(beta-D-glucosyl)-trans-coniferol <-> UDP-alpha-D-glucose + (E)-coniferol  (cytosol)

8389. MNXR152105_c
   2 H(+) + UDP + ternatin C5 <-> UDP-alpha-D-glucose + delphinidin 3-O-(6''-O-malonyl)-beta-D-glucoside-3'-O-beta-D-glucoside  (cytosol)

8390. MNXR152107_c
   2 H(+) + 2 UDP + zeaxanthin bis(beta-D-glucoside) <-> 2 UDP-alpha-D-glucose + all-trans-zeaxanthin  (cytosol)

8391. MNXR152115_c
   H(+) + UDP + delphinidin 3,3',5-tri-O-beta-D-glucoside <-> UDP-alpha-D-glucose + delphinidin 3,5-bis-O-beta-D-glucoside  (cytosol)

8392. MNXR152163_c
   H(+) + UDP + Galactosyl-glucosyl-inner core oligosaccharide lipid A <-> UDP-alpha-D-glucose + Glucosyl-inner core oligosaccharide lipid A  (cytosol)

8393. MNXR152164_c
   H(+) + UDP + galactosyl-glucosyl-inner core oligosaccharide lipid A <-> UDP-alpha-D-glucose + galactosyl-inner core polysaccharide-lipid A  (cytosol)

8394. MNXR152165_c
   H(+) + UTP + D-glucopyranose 1-phosphate <-> diphosphate + UDP-alpha-D-glucose  (cytosol)

8395. MNXR152166_c
   H(+) + UTP + alpha-D-glucose 1-phosphate <-> diphosphate + UDP-alpha-D-glucose  (cytosol)

8396. MNXR152172_c
   UDP + Glycogen <-> UDP-alpha-D-glucose  (cytosol)

8397. MNXR152173_c
   UDP + Glycogen <-> UDP-alpha-D-glucose  (cytosol)

8398. MNXR152174_c
   H(+) + UDP + Glucosyl-galactosyl-glucosyl-inner core oligosaccharide lipid A <-> UDP-alpha-D-glucose + Galactosyl-glucosyl-inner core oligosaccharide lipid A  (cytosol)

8399. MNXR152175_c
   H(+) + UDP + glucosyl-galactosyl-glucosyl-inner core oligosaccharide lipid A <-> UDP-alpha-D-glucose + galactosyl-glucosyl-inner core oligosaccharide lipid A  (cytosol)

8400. MNXR152176_c
   H(+) + UDP + Glucosyl-glucosyl-galactosyl-glucosyl-inner core oligosaccharide lipid A <-> UDP-alpha-D-glucose + Glucosyl-galactosyl-glucosyl-inner core oligosaccharide lipid A  (cytosol)

8401. MNXR152177_c
   H(+) + UDP + glucosyl-glucosyl-galactosyl-glucosyl-inner core oligosaccharide lipid A <-> UDP-alpha-D-glucose + glucosyl-galactosyl-glucosyl-inner core oligosaccharide lipid A  (cytosol)

8402. MNXR152186_c
   5 UDP + 3 GDP + ADP + Lipopolysacharide Hp specific <-> 2 UDP-N-acetyl-alpha-D-glucosamine + UDP-alpha-D-glucose + 2 UDP-alpha-D-galactose + 3 GDP-beta-L-fucose + ADP-D-glycero-beta-D-manno-heptose + Core lps hp  (cytosol)

8403. MNXR146639_c
   UDP-N-acetyl-alpha-D-glucosamine + H2O <-> 2 H(+) + UMP + N-acetyl-D-mannosamine 1-phosphate  (cytosol)

8404. MNXR137831_c
   UMP + Man(2NAc3N)(3,-CH3C=NH)A-(beta1,4)-Man(2NAc3NAc)A-(beta1,3)-Fuc2NAc-PP-Undecaprenyl <-> Man(2NAc3NAc)A-(beta1,3)-Fuc2NAc-PP-Undecaprenyl + UDP-N-acetyl-D-manosamine (2NAc3NAc) acid  (cytosol)

8405. MNXR140228_c
   3 H(+) + UMP + undecaprenyl-diphospho-N-acetylmuramoyl-L-alanyl-gamma-D-glutamyl-L-lysyl- D-alanine <-> di-trans,octa-cis-undecaprenyl phosphate + UDP-N-acetylmuramoyl-L-alanyl-D-glutamyl-L-lysyl-D-alanine  (cytosol)

8406. MNXR114484_c
   di-trans,octa-cis-undecaprenyl diphosphate + alpha-Kdo-(2->4)-alpha-Kdo-(2->6)-lipid A <-> (Kdo)2-lipid A 1-diphosphate + di-trans,octa-cis-undecaprenyl phosphate  (cytosol)

8407. MNXR121350_c
   di-trans,octa-cis-undecaprenyl diphosphate + a peptidoglycan-wall teichoic acid complex + di-trans,octa-cis-undecaprenyl phosphate <-> a lipid II + a polyisoprenyl-teichoic acid + H2O  (cytosol)

8408. MNXR115453_c
   D-alanine + a N-acetylglucosamine--N-acetylmuramyl-(tetrapeptide) pyrophosphoryl-undecaprenol <-> a lipid II + H2O  (cytosol)

8409. MNXR123216_c
   GlcNAc-1,6-anhydro-MurNAc-pentapeptide + a lipid II <-> a peptidoglycan dimer (generic)  (cytosol)

8410. MNXR178347_c
   UDP + a lipid II <-> UDP-N-acetyl-alpha-D-glucosamine + a N-acetylmuramoyl-pentapeptide-diphosphoundecaprenol  (cytosol)

8411. MNXR146641_c
   H(+) + UDP + N-Acetyl-D-mannosamine <-> UDP-N-acetyl-alpha-D-glucosamine + H2O  (cytosol)

8412. MNXR146642_c
   UDP-N-acetyl-alpha-D-galactosamine <-> UDP-N-acetyl-alpha-D-glucosamine  (cytosol)

8413. MNXR146646_c
   UDP-N-acetyl-alpha-D-glucosamine + (3R)-3-Hydroxytetradecanoyl-[acyl-carrier protein] <-> UDP-3-O-(3-hydroxytetradecanoyl)-N-acetylglucosamine + sulfaniumyl group  (cytosol)

8414. MNXR163226_c
   Tetradecanoyl-ACP + UDP-N-acetyl-alpha-D-glucosamine <-> UDP-3-O-(3-hydroxytetradecanoyl)-N-acetylglucosamine + sulfaniumyl group  (cytosol)

8415. MNXR192044_c
   UDP-3-O-(3-hydroxytetradecanoyl)-N-acetylglucosamine + H2O <-> UDP-3-O-[(3R)-3-hydroxytetradecanoyl]-alpha-D-glucosamine + acetate  (cytosol)

8416. MNXR146621_c
   UDP-3-O-[(3R)-3-hydroxytetradecanoyl]-alpha-D-glucosamine + (3R)-3-Hydroxytetradecanoyl-[acyl-carrier protein] <-> UDP-2,3-bis(3-hydroxytetradecanoyl)glucosamine + sulfaniumyl group  (cytosol)

8417. MNXR145455_c
   H(+) + UDP + lipid A disaccharide (E. coli) <-> UDP-2,3-bis(3-hydroxytetradecanoyl)glucosamine + 2-N,3-O-bis[(3R)-3-hydroxytetradecanoyl]-alpha-D-glucosaminyl 1-phosphate  (cytosol)

8418. MNXR146733_c
   2 H(+) + UMP + 2-N,3-O-bis[(3R)-3-hydroxytetradecanoyl]-alpha-D-glucosaminyl 1-phosphate <-> UDP-2,3-bis(3-hydroxytetradecanoyl)glucosamine + H2O  (cytosol)

8419. MNXR163227_c
   Tetradecanoyl-ACP + UDP-3-O-[(3R)-3-hydroxytetradecanoyl]-alpha-D-glucosamine <-> UDP-2,3-bis(3-hydroxytetradecanoyl)glucosamine + sulfaniumyl group  (cytosol)

8420. MNXR105011_c
   U2ga HP + sulfaniumyl group <-> Octadecanoyl-ACP (n-C18:0ACP) + UDP-2-hydroxyoctadecanoyl-D-glucosamine  (cytosol)

8421. MNXR153849_c
   Octadecanoyl-ACP (n-C18:0ACP) + 2-Acyl-sn-glycero-3-phosphoglycerol (n-C18:0) <-> distearoyl phosphatidylglycerol + sulfaniumyl group  (cytosol)

8422. MNXR101174_c
   H(+) + glycerophosphatidylethanolamine + Acyl phosphatidylglycerol (n-C18:0) <-> 2-octadecanoyl-sn-glycero-3-phosphoethanolamine zwitterion + distearoyl phosphatidylglycerol  (cytosol)

8423. MNXR135871_c
   acyl phosphatidylglycerol octadecanoyl + sn-glycero-3-phosphoethanolamine <-> 2-octadecanoyl-sn-glycero-3-phosphoethanolamine zwitterion + Phosphatidylglycerol dioctadecanoyl  (cytosol)

8424. MNXR145468_c
   H(+) + glycerophosphatidylethanolamine + octadecanoate <-> 2-octadecanoyl-sn-glycero-3-phosphoethanolamine zwitterion + H2O  (cytosol)

8425. MNXR145469_c
   H(+) + octadecanoate + sn-glycero-3-phosphoethanolamine <-> 2-octadecanoyl-sn-glycero-3-phosphoethanolamine zwitterion + H2O  (cytosol)

8426. MNXR146078_c
   H(+) + octadecanoate + 2-octadecanoyl-sn-glycero-3-phosphoethanolamine zwitterion <-> 1,2-distearoylphosphatidylethanolamine + H2O  (cytosol)

8427. MNXR132223_c
   N-acetylneuraminate + 1,2-distearoylphosphatidylethanolamine <-> Neu5Ac-DSPE + H2O  (cytosol)

8428. MNXR143296_c
   H(+) + octadecanoate + 1-octadecanoyl-sn-glycero-3-phosphoethanolamine <-> 1,2-distearoylphosphatidylethanolamine + H2O  (cytosol)

8429. MNXR146146_c
   CO2 + 1,2-distearoylphosphatidylethanolamine <-> 2 H(+) + Phosphatidylserine (dioctadecanoyl, n-C18:0)  (cytosol)

8430. MNXR146161_c
   2 H(+) + CMP + Phosphatidylserine (dioctadecanoyl, n-C18:0) <-> CDP-1,2-dioctadecanoylglycerol + L-serine  (cytosol)

8431. MNXR145992_c
   CMP + Phosphatidylglycerophosphate (dioctadecanoyl, n-C18:0) <-> sn-glycerol 3-phosphate + CDP-1,2-dioctadecanoylglycerol  (cytosol)

8432. MNXR101147_c
   H(+) + (9Z)-octadecenoate + sn-glycerol 3-phosphate <-> 1-(11E-octadecenoyl)-sn-glycero-3-phosphate + H2O  (cytosol)

8433. MNXR102910_c
   1,3-dihexadecanoyl-2-(9Z-octadecenoyl)glycerol + 1-(11E-octadecenoyl)-sn-glycero-3-phosphate <-> 1,2-Diacyl-sn-glycerol (1-hexadecanoyl,2-(9Z)-octadecenoyl, 16:0/18:1(9Z)) + 1-(11Z)-octadecenoyl,2-hexadecanoyl-sn-glycerol 3-phosphate  (cytosol)

8434. MNXR102352_c
   1,2-Diacyl-sn-glycerol (1-hexadecanoyl,2-(9Z)-octadecenoyl, 16:0/18:1(9Z)) + phosphate <-> 1-hexadecanoyl,2-(9Z)-octadecenoyl-sn-glycerol 3-phosphate + H2O  (cytosol)

8435. MNXR102915_c
   1,2-Diacyl-sn-glycerol (1-hexadecanoyl,2-(9Z)-octadecenoyl, 16:0/18:1(9Z)) + 1-hexadecanoyl,2-(9Z)-octadecenoyl-sn-glycerol 3-phosphate <-> Triacylglycerol (16:0/18:1(9Z)/18:1(9Z)) + 1-hexadecanoyl-sn-glycero-3-phosphate  (cytosol)

8436. MNXR102916_c
   1,2-Diacyl-sn-glycerol (1-hexadecanoyl,2-(9Z)-octadecenoyl, 16:0/18:1(9Z)) + 1-octadecanoyl,2-(9Z)-octadecenoyl-sn-glycerol 3-phosphate <-> Triacylglycerol (16:0/18:1(9Z)/18:1(9Z)) + 1-octadecanoyl-sn-glycero-3-phosphate  (cytosol)

8437. MNXR102917_c
   1,2-Diacyl-sn-glycerol (1-hexadecanoyl,2-(9Z)-octadecenoyl, 16:0/18:1(9Z)) + 1-(11Z)-octadecenoyl,2-(9Z)-octadecenoyl-sn-glycerol 3-phosphate <-> Triacylglycerol (16:0/18:1(9Z)/18:1(9Z)) + 1-(11E-octadecenoyl)-sn-glycero-3-phosphate  (cytosol)

8438. MNXR102918_c
   1-octadec-9-enoyl-sn-glycerol 3-phosphate + Triacylglycerol (16:0/18:1(9Z)/18:1(9Z)) <-> 1,2-Diacyl-sn-glycerol (1-hexadecanoyl,2-(9Z)-octadecenoyl, 16:0/18:1(9Z)) + 1,2-di-(9Z)-octadecenoyl-sn-glycerol 3-phosphate  (cytosol)

8439. MNXR102911_c
   1,3-dihexadecanoyl-2-(9Z-octadecenoyl)glycerol + 1-octadec-9-enoyl-sn-glycerol 3-phosphate <-> 1,2-Diacyl-sn-glycerol (1-hexadecanoyl,2-(9Z)-octadecenoyl, 16:0/18:1(9Z)) + 1-(9Z)-octadecenoyl,2-hexadecanoyl-sn-glycerol 3-phosphate  (cytosol)

8440. MNXR102912_c
   1,2-Diacyl-sn-glycerol (1-hexadecanoyl,2-(9Z)-octadecenoyl, 16:0/18:1(9Z)) + 1-hexadecanoyl,2-(11Z)-octadecenoyl-sn-glycerol 3-phosphate <-> Triacylglycerol (16:0/18:1(9Z)/18:1(11Z)) + 1-hexadecanoyl-sn-glycero-3-phosphate  (cytosol)

8441. MNXR102913_c
   1,2-Diacyl-sn-glycerol (1-hexadecanoyl,2-(9Z)-octadecenoyl, 16:0/18:1(9Z)) + 1-(11Z)-octadecenoyl,2-(11Z)-octadecenoyl-sn-glycerol 3-phosphate <-> Triacylglycerol (16:0/18:1(9Z)/18:1(11Z)) + 1-(11E-octadecenoyl)-sn-glycero-3-phosphate  (cytosol)

8442. MNXR102914_c
   1-octadec-9-enoyl-sn-glycerol 3-phosphate + Triacylglycerol (16:0/18:1(9Z)/18:1(11Z)) <-> 1,2-Diacyl-sn-glycerol (1-hexadecanoyl,2-(9Z)-octadecenoyl, 16:0/18:1(9Z)) + 1-(9Z)-octadecenoyl,2-(11Z)-octadecenoyl-sn-glycerol 3-phosphate  (cytosol)

8443. MNXR104671_c
   hexadecanoate + 1,2-Diacyl-sn-glycerol (1-hexadecanoyl,2-(9Z)-octadecenoyl, 16:0/18:1(9Z)) <-> 1,3-dihexadecanoyl-2-(9Z-octadecenoyl)glycerol + H2O  (cytosol)

8444. MNXR167443_c
   hexadecanoyl-CoA + 1-hexadecanoyl-2-(9Z-octadecenoyl)-sn-glycerol <-> 1,3-dihexadecanoyl-2-(9Z-octadecenoyl)glycerol + CoA  (cytosol)

8445. MNXR167848_c
   H(+) + hexadecanoate + 2-(9Z-octadecenoyl)-3-hexadecanoyl-sn-glycerol <-> 1,3-dihexadecanoyl-2-(9Z-octadecenoyl)glycerol + H2O  (cytosol)

8446. MNXR167912_c
   H(+) + (9Z)-octadecenoate + 1,3-dihexadecanoylglycerol <-> 1,3-dihexadecanoyl-2-(9Z-octadecenoyl)glycerol + H2O  (cytosol)

8447. MNXR180790_c
   1,3-dihexadecanoyl-2-(9Z-octadecenoyl)glycerol + 1-octadec-11-enoyl-sn-glycerol 3-phosphate <-> 1,2-Diacyl-sn-glycerol (1-hexadecanoyl,2-(9Z)-octadecenoyl, 16:0/18:1(9Z)) + 1-(11Z)-octadecenoyl,2-hexadecanoyl-sn-glycerol 3-phosphate  (cytosol)

8448. MNXR104672_c
   1-hexadecanoyl-2-(9Z)-octadecenoyl-3-octadecanoyl-sn-glycerol + H2O <-> 1,2-Diacyl-sn-glycerol (1-hexadecanoyl,2-(9Z)-octadecenoyl, 16:0/18:1(9Z)) + octadecanoate  (cytosol)

8449. MNXR104673_c
   (9Z)-octadecenoate + 1,2-Diacyl-sn-glycerol (1-hexadecanoyl,2-(9Z)-octadecenoyl, 16:0/18:1(9Z)) <-> Triacylglycerol (16:0/18:1(9Z)/18:1(11Z)) + H2O  (cytosol)

8450. MNXR138001_c
   1,2-Diacyl-sn-glycerol (1-hexadecanoyl,2-(9Z)-octadecenoyl, 16:0/18:1(9Z)) + (11Z)-octadecenoyl-coa <-> CoA + Triacylglycerol (16:0/18:1(9Z)/18:1(11Z))  (cytosol)

8451. MNXR104674_c
   (9Z)-octadecenoate + 1,2-Diacyl-sn-glycerol (1-hexadecanoyl,2-(9Z)-octadecenoyl, 16:0/18:1(9Z)) <-> Triacylglycerol (16:0/18:1(9Z)/18:1(9Z)) + H2O  (cytosol)

8452. MNXR95329_c
   1,2-Diacyl-sn-glycerol (1-hexadecanoyl,2-(9Z)-octadecenoyl, 16:0/18:1(9Z)) + (9Z)-octadecenoyl-coa <-> CoA + Triacylglycerol (16:0/18:1(9Z)/18:1(9Z))  (cytosol)

8453. MNXR104675_c
   1,2-Diacyl-sn-glycerol (1-hexadecanoyl,2-(9Z)-octadecenoyl, 16:0/18:1(9Z)) + Pinolenic acid (18:3(5Z,9Z,12Z)) <-> Triacylglycerol (16:0/18:1(9Z)/18:3(5Z,9Z,12Z)) + H2O  (cytosol)

8454. MNXR95330_c
   1,2-Diacyl-sn-glycerol (1-hexadecanoyl,2-(9Z)-octadecenoyl, 16:0/18:1(9Z)) + Pinolenyl-coa <-> Triacylglycerol (16:0/18:1(9Z)/18:3(5Z,9Z,12Z)) + CoA  (cytosol)

8455. MNXR104676_c
   1,2-Diacyl-sn-glycerol (1-hexadecanoyl,2-(9Z)-octadecenoyl, 16:0/18:1(9Z)) + Coniferonic acid (18:4(5Z,9Z,12Z,15Z)) <-> Triacylglycerol (16:0/18:1(9Z)/18:4(5Z,9Z,12Z,15Z)) + H2O  (cytosol)

8456. MNXR95331_c
   1,2-Diacyl-sn-glycerol (1-hexadecanoyl,2-(9Z)-octadecenoyl, 16:0/18:1(9Z)) + Coniferonyl-coa <-> Triacylglycerol (16:0/18:1(9Z)/18:4(5Z,9Z,12Z,15Z)) + CoA  (cytosol)

8457. MNXR138000_c
   1-hexadecanoyl-2-(9Z)-octadecenoyl-3-octadecanoyl-sn-glycerol + CoA <-> 1,2-Diacyl-sn-glycerol (1-hexadecanoyl,2-(9Z)-octadecenoyl, 16:0/18:1(9Z)) + Octadecanoyl-coa  (cytosol)

8458. MNXR155277_c
   Phosphatidylcholine(16:0/18:1(9Z)) + CMP <-> CDP-choline + 1,2-Diacyl-sn-glycerol (1-hexadecanoyl,2-(9Z)-octadecenoyl, 16:0/18:1(9Z))  (cytosol)

8459. MNXR107236_c
   CDP-choline + sphing-4-enine <-> H(+) + CMP + sphing-4-enine-phosphocholine  (cytosol)

8460. MNXR117492_c
   sphing-4-enine-phosphocholine + a fatty acid <-> an N-acyl-sphingosylphosphorylcholine + H2O  (cytosol)

8461. MNXR119217_c
   a sphingosine ceramide + a phosphatidylcholine <-> an N-acyl-sphingosylphosphorylcholine + a 1,2-diacyl-sn-glycerol  (cytosol)

8462. MNXR192105_c
   a sphingosine ceramide + phosphocholine <-> an N-acyl-sphingosylphosphorylcholine + H2O  (cytosol)

8463. MNXR115299_c
   1D-myo-inositol 1,2-cyclic phosphate + a 1,2-diacyl-sn-glycerol <-> phosphatidylinositol 40:3(1-)  (cytosol)

8464. MNXR114878_c
   ATP + phosphatidylinositol 40:3(1-) <-> ADP + a 1-phosphatidyl-1D-myo-inositol 3-phosphate  (cytosol)

8465. MNXR116131_c
   a 1-phosphatidyl-1D-myo-inositol 3-phosphate + H2O <-> phosphatidylinositol 40:3(1-) + phosphate  (cytosol)

8466. MNXR114879_c
   ATP + phosphatidylinositol 40:3(1-) <-> ADP + a 1-phosphatidyl-1D-myo-inositol 4-phosphate  (cytosol)

8467. MNXR116609_c
   a 1-phosphatidyl-1D-myo-inositol 4-phosphate + H2O <-> phosphatidylinositol 40:3(1-) + phosphate  (cytosol)

8468. MNXR116132_c
   phosphatidylinositol 40:3(1-) + H2O <-> a carboxylate + a 1-acyl-sn-glycero-3-phospho-(1D-myo-inositol)  (cytosol)

8469. MNXR115699_c
   a carboxylate + an aliphatic L-amino acid <-> an N-acylated aliphatic-L-amino acid + H2O  (cytosol)

8470. MNXR118244_c
   a carboxylate + an aromatic L-amino acid <-> an N-acylated aliphatic-L-amino acid + H2O  (cytosol)

8471. MNXR119327_c
   3-sulfinopropanoyl-CoA + a carboxylate <-> 3-sulfinopropanoate + an acyl-CoA  (cytosol)

8472. MNXR119316_c
   3-sulfinopropanoyl-CoA + ADP + phosphate <-> 3-sulfinopropanoate + ATP + CoA  (cytosol)

8473. MNXR119317_c
   3-sulfanylpropanoate + O2 <-> H(+) + 3-sulfinopropanoate  (cytosol)

8474. MNXR187163_c
   3-sulfinopropanoyl-CoA + Carboxylates <-> 3-sulfinopropanoate + ACYL-COA  (cytosol)

8475. MNXR173939_c
   an (11E)-Delta(11)-fatty acyl-CoA + Acceptor + 2 H2O <-> a reduced unknown two electron carrier + ACYL-COA + O2  (cytosol)

8476. MNXR114976_c
   kynurenate + a reduced unknown two electron carrier <-> quinaldate + Acceptor + H2O  (cytosol)

8477. MNXR108341_c
   Reduced acceptor + kynurenate <-> quinaldate + Acceptor + H2O  (cytosol)

8478. MNXR189404_c
   AH2 + kynurenate <-> A + quinaldate + H2O  (cytosol)

8479. MNXR135095_c
   AH2 + (2E)-hexadecenoyl-CoA <-> hexadecanoyl-CoA + A  (cytosol)

8480. MNXR100416_c
   hexadecanoyl-CoA + 6-(alpha-D-glucosaminyl)-1-phosphatidyl-1D-myo-inositol <-> Glucosaminyl-acylphosphatidylinositol + CoA  (cytosol)

8481. MNXR100421_c
   Glucosaminyl-acylphosphatidylinositol + Dolichyl phosphate D mannose <-> Mannosyl-glucosaminyl-acylphosphatidylinositiol (H2) + Dolichol phosphate  (cytosol)

8482. MNXR100487_c
   Diglyceride + Phosphoethanolaminyl-mannosyl-glucosylaminyl-acylphosphatidylinositol (H5) <-> Phosphatidylethanolamine + Mannosyl-glucosaminyl-acylphosphatidylinositiol (H2)  (cytosol)

8483. MNXR100497_c
   Diglyceride + (mannosyl),(phosphoethanolaminyl)-mannosyl-glucosylaminyl-acylphosphatidylinositol (B) <-> Phosphatidylethanolamine + Dimannosyl-glucosaminyl-acylphosphatidylinositol (H3)  (cytosol)

8484. MNXR100502_c
   Diglyceride + Phosphoethanolaminyl-trimannosyl-glucosaminyl-acylphosphatidylinositol (H6') <-> Phosphatidylethanolamine + Trimannosyl-glucosaminyl-acylphosphatidylinositol (H4)  (cytosol)

8485. MNXR100504_c
   Diglyceride + (dimannosyl),(phosphoethanolaminyl)-mannosyl-glucosylaminyl-acylphosphatidylinositol (H6) <-> Phosphatidylethanolamine + Trimannosyl-glucosaminyl-acylphosphatidylinositol (H4)  (cytosol)

8486. MNXR100519_c
   Diglyceride + (phosphoethanolaminyl-dimannosyl),(phosphoethanolaminyl)-mannosyl-glucosaminyl-acylphosphatidylinositol (H7) <-> Phosphatidylethanolamine + (dimannosyl),(phosphoethanolaminyl)-mannosyl-glucosylaminyl-acylphosphatidylinositol (H6)  (cytosol)

8487. MNXR100524_c
   Diglyceride + (phosphoethanolaminyl-mannosyl),(phosphoethanolaminyl)-dimannosyl-glucosaminyl-acylphosphatidylinositol (H7') <-> Phosphatidylethanolamine + Phosphoethanolaminyl-trimannosyl-glucosaminyl-acylphosphatidylinositol (H6')  (cytosol)

8488. MNXR100526_c
   Diglyceride + (phosphoethanolaminyl-dimannosyl),(phosphoethanolaminyl)-mannosyl-glucosaminyl-acylphosphatidylinositol (H7) <-> Phosphatidylethanolamine + Phosphoethanolaminyl-trimannosyl-glucosaminyl-acylphosphatidylinositol (H6')  (cytosol)

8489. MNXR100528_c
   Diglyceride + {[PE-Man-],[PE-]Man},{PE-}Man-GlcN-acylPI <-> Phosphatidylethanolamine + (phosphoethanolaminyl-dimannosyl),(phosphoethanolaminyl)-mannosyl-glucosaminyl-acylphosphatidylinositol (H7)  (cytosol)

8490. MNXR100533_c
   Diglyceride + {[PE-Man-],[PE-]Man},{PE-}Man-GlcN-acylPI <-> Phosphatidylethanolamine + (phosphoethanolaminyl-mannosyl),(phosphoethanolaminyl)-dimannosyl-glucosaminyl-acylphosphatidylinositol (H7')  (cytosol)

8491. MNXR101315_c
   Diglyceride + Mannosyl-3-(phosphoethanolaminyl-mannosyl)-glucosaminyl-acylphosphatidylinositol (M4A) <-> Phosphatidylethanolamine + ({[(mannosyl),(phosphoethanolaminyl)]-dimannosyl},{phosphoethanolaminyl})-mannosyl-glucosaminyl-acylphosphatidylinositol (M4B)  (cytosol)

8492. MNXR101319_c
   Diglyceride + ({[(mannosyl),(phosphoethanolaminyl)]-dimannosyl},{phosphoethanolaminyl})-mannosyl-glucosaminyl-acylphosphatidylinositol (M4B) <-> Phosphatidylethanolamine + (trimannosyl),(phosphoethanolaminyl)-mannosyl-glucosaminyl-acylphosphatidylinositol (M4C)  (cytosol)

8493. MNXR103240_c
   CO2 + Phosphatidylethanolamine <-> Phosphatidylserine  (cytosol)

8494. MNXR103867_c
   Phosphatidate(2-) + L-serine <-> Phosphatidylserine + H2O  (cytosol)

8495. MNXR146163_c
   Phosphatidylcholine + L-serine <-> Phosphatidylserine + choline  (cytosol)

8496. MNXR107478_c
   H(+) + E-sinapate + choline <-> O-sinapoylcholine + H2O  (cytosol)

8497. MNXR107932_c
   1-O-(trans-sinapoyl)-beta-D-glucose + choline <-> D-glucose + O-sinapoylcholine  (cytosol)

8498. MNXR107140_c
   alpha-D-glucose + D-glucose <-> isomaltose + H2O  (cytosol)

8499. MNXR114607_c
   isomaltose <-> Dextran  (cytosol)

8500. MNXR163789_c
   sucrose + Dextran <-> D-fructose + (1->6)-alpha-D-Glucan containing a (1->3)-alpha-D-glucose branch  (cytosol)

8501. MNXR115392_c
   a fructooligosaccharide + D-fructose <-> an inulin + H2O  (cytosol)

8502. MNXR174374_c
   keto-D-fructose + a fructooligosaccharide <-> an inulin  (cytosol)

8503. MNXR178001_c
   2 sucrose <-> beta-D-glucose + an inulin  (cytosol)

8504. MNXR107081_c
   beta-D-glucose + ATP <-> H(+) + beta-D-glucose 6-phosphate + ADP  (cytosol)

8505. MNXR102549_c
   beta-D-glucose 6-phosphate <-> beta-D-glucose 1-phosphate  (cytosol)

8506. MNXR110947_c
   beta-D-glucose 1-phosphate + D-glucose <-> kojibiose + phosphate  (cytosol)

8507. MNXR173515_c
   beta-D-glucose + beta-D-glucose 1-phosphate <-> kojibiose + phosphate  (cytosol)

8508. MNXR173516_c
   alpha-D-glucose + beta-D-glucose 1-phosphate <-> kojibiose + phosphate  (cytosol)

8509. MNXR113338_c
   beta-D-glucose 1-phosphate + D-glucose <-> nigerose + phosphate  (cytosol)

8510. MNXR172281_c
   2 beta-D-glucose <-> nigerose + H2O  (cytosol)

8511. MNXR173879_c
   beta-D-glucose + beta-D-glucose 1-phosphate <-> nigerose + phosphate  (cytosol)

8512. MNXR173880_c
   alpha-D-glucose + beta-D-glucose 1-phosphate <-> nigerose + phosphate  (cytosol)

8513. MNXR174370_c
   (2R,3R,4S,5S,6R)-2-[(2R,3R,4S,5R,6R)-3,5-Dihydroxy-2-(hydroxymethyl)-6-[(2R,3S,4R,5R)-4,5,6-trihydroxy-2-(hydroxymethyl)oxan-3-yl]oxyoxan-4-yl]oxy-6-(hydroxymethyl)oxane-3,4,5-triol + nigerose <-> Nigerans  (cytosol)

8514. MNXR183909_c
   (2R,3R,4S,5S,6R)-2-[(2R,3R,4S,5R,6R)-3,5-Dihydroxy-2-(hydroxymethyl)-6-[(2R,3S,4R,5R)-4,5,6-trihydroxy-2-(hydroxymethyl)oxan-3-yl]oxyoxan-4-yl]oxy-6-(hydroxymethyl)oxane-3,4,5-triol + nigerose <-> Nigerans + H2O  (cytosol)

8515. MNXR176536_c
   beta-D-glucose 1-phosphate + aldehydo-D-glucose <-> nigerose + phosphate  (cytosol)

8516. MNXR192330_c
   2 alpha-D-glucose <-> nigerose + H2O  (cytosol)

8517. MNXR192331_c
   2 D-glucose <-> nigerose + H2O  (cytosol)

8518. MNXR113473_c
   beta-D-glucose 1-phosphate + L-rhamnopyranose <-> 3-O-alpha-D-glucosyl-L-rhamnose + phosphate  (cytosol)

8519. MNXR172244_c
   beta-D-glucose 1-phosphate + L-rhamnose <-> 3-O-alpha-D-glucosyl-L-rhamnose + phosphate  (cytosol)

8520. MNXR114427_c
   beta-D-glucose 1-phosphate + glycerol <-> 2-O-(alpha-D-glucopyranosyl)glycerol + phosphate  (cytosol)

8521. MNXR109839_c
   2-O-(alpha-D-glucopyranosyl)glycerol + phosphate <-> 2-O-(alpha-D-glucopyranosyl)-sn-glycerol 3-phosphate + H2O  (cytosol)

8522. MNXR109486_c
   ADP-alpha-D-glucose + sn-glycerol 3-phosphate <-> H(+) + 2-O-(alpha-D-glucopyranosyl)-sn-glycerol 3-phosphate + ADP  (cytosol)

8523. MNXR170714_c
   alpha-D-glucose 1-phosphate + glycerol <-> 2-O-(alpha-D-glucopyranosyl)glycerol + phosphate  (cytosol)

8524. MNXR184647_c
   D-glucose + glycerol <-> 2-O-(alpha-D-glucopyranosyl)glycerol + H2O  (cytosol)

8525. MNXR119312_c
   alpha,alpha-trehalose + beta-D-glucose 1-phosphate <-> selaginose + phosphate  (cytosol)

8526. MNXR120565_c
   beta-D-glucose 1-phosphate + 4-phospho-L-aspartic acid residue <-> L-aspartic acid residue + glucose-1,6-bisphosphate  (cytosol)

8527. MNXR115544_c
   N(4)-(N-acetyl-beta-D-glucosyl)-L-asparagine residue + H2O <-> L-aspartic acid residue + N-acetyl-beta-D-glucosaminylamine  (cytosol)

8528. MNXR116111_c
   L-aspartic acid residue + 2-oxoglutarate + O2 <-> CO2 + succinate + 3-hydroxy-L-aspartate residue  (cytosol)

8529. MNXR109285_c
   H(+) + CO2 + succinate + delphinidin + 2 H2O <-> 2-oxoglutarate + (2R,3S,4S)-leucodelphinidin + O2  (cytosol)

8530. MNXR108821_c
   2-oxoglutarate + S-(4-bromophenyl)-L-cysteine <-> 3-((4-bromophenyl)sulfanyl)-2-oxopropanoate + L-glutamate  (cytosol)

8531. MNXR109109_c
   3 H(+) + CoA + N-4-hydroxyphenylacetylglutamic acid <-> 4-hydroxyphenylacetyl-CoA + L-glutamate  (cytosol)

8532. MNXR109110_c
   4 H(+) + 4-hydroxyphenylacetylglycine + CoA <-> glycine + 4-hydroxyphenylacetyl-CoA  (cytosol)

8533. MNXR106550_c
   (3R)-3-hydroxy-L-aspartate <-> glycine + glyoxylate  (cytosol)

8534. MNXR106627_c
   4-methylsulfanyl-2-oxobutanoate + glycine <-> glyoxylate + L-methionine  (cytosol)

8535. MNXR106757_c
   H(+) + 2-hydroxyglutarate + CoA <-> propanoyl-CoA + glyoxylate + H2O  (cytosol)

8536. MNXR105195_c
   acetyl-CoA + propanoyl-CoA <-> 3-Ocopentanoyl-CoA + CoA  (cytosol)

8537. MNXR106758_c
   5 H(+) + propanoyl-CoA + glyoxylate <-> L-erythro-3-Methylmalyl-CoA  (cytosol)

8538. MNXR109302_c
   5 H(+) + 2-methylfumaryl-CoA + H2O <-> L-erythro-3-Methylmalyl-CoA  (cytosol)

8539. MNXR108886_c
   acryloyl-CoA + Reduced electron-transferring flavoprotein <-> propanoyl-CoA + Electron-transferring flavoprotein  (cytosol)

8540. MNXR108958_c
   chenodeoxycholoyl-CoA + propanoyl-CoA <-> CoA + (25R)-3alpha,7alpha-dihydroxy-5beta-cholestan-26-oyl-CoA  (cytosol)

8541. MNXR112243_c
   4 H(+) + (25R)-3alpha,7alpha-dihydroxy-5beta-cholestan-26-oyl-CoA <-> (25S)-3alpha,7alpha-Dihydroxy-5beta-cholestanoyl-CoA  (cytosol)

8542. MNXR112244_c
   Reduced acceptor + (24E)-3alpha,7alpha-dihydroxy-5beta-cholest-24-en-26-oyl-CoA <-> (25S)-3alpha,7alpha-Dihydroxy-5beta-cholestanoyl-CoA + Acceptor  (cytosol)

8543. MNXR123028_c
   (24E)-3alpha,7alpha-dihydroxy-5beta-cholest-24-en-26-oyl-CoA + a reduced unknown two electron carrier <-> (25S)-3alpha,7alpha-Dihydroxy-5beta-cholestanoyl-CoA + Acceptor  (cytosol)

8544. MNXR137846_c
   AH2 + (24E)-3alpha,7alpha-dihydroxy-5beta-cholest-24-en-26-oyl-CoA <-> A + (25S)-3alpha,7alpha-Dihydroxy-5beta-cholestanoyl-CoA  (cytosol)

8545. MNXR135096_c
   AH2 + 4-hydroxybenzaldehyde + O2 <-> 4-hydroxybenzoate + A + H2O  (cytosol)

8546. MNXR106914_c
   2 H(+) + NADH + 4-hydroxybenzoate + acetate <-> (E)-4-coumarate + NAD(+) + 2 H2O  (cytosol)

8547. MNXR104661_c
   (E)-4-coumarate + H2O <-> (2R)-2-hydroxy-3-(4-hydroxyphenyl)propanoate  (cytosol)

8548. MNXR108104_c
   H(+) + 3-(4-hydroxyphenyl)pyruvate + NADPH <-> NADP(+) + (2R)-2-hydroxy-3-(4-hydroxyphenyl)propanoate  (cytosol)

8549. MNXR107387_c
   eicosanoyl-CoA + CO2 + 2 NADP(+) + CoA + H2O <-> 3 H(+) + octadecanoyl-CoA + malonyl-CoA + 2 NADPH  (cytosol)

8550. MNXR114746_c
   octadecanoyl-CoA + 3 methylmalonyl-CoA + 6 NADPH + Acyl-carrier protein <-> 3 CO2 + C27-Mycolipanoyl-[acp] + 6 NADP(+) + 4 CoA + 3 H2O  (cytosol)

8551. MNXR107393_c
   H(+) + O2 + NADPH + cyclohexanone <-> hexano-6-lactone + NADP(+) + H2O  (cytosol)

8552. MNXR108397_c
   H(+) + 6-hydroxyhexanoate <-> hexano-6-lactone + H2O  (cytosol)

8553. MNXR131768_c
   H(+) + NADH + O2 + cyclohexanone <-> hexano-6-lactone + NAD(+) + H2O  (cytosol)

8554. MNXR134382_c
   Hexan-1-ol-6-oate <-> hexano-6-lactone + H2O  (cytosol)

8555. MNXR134383_c
   hexano-6-lactone <-> 6-oxohexanoate  (cytosol)

8556. MNXR109316_c
   H(+) + 6-oxohexanoate <-> 6-hydroxyhexan-6-olide  (cytosol)

8557. MNXR108073_c
   H(+) + 2-hydroxycyclohexan-1-one + O2 + NADPH <-> 6-hydroxyhexan-6-olide + NADP(+) + H2O  (cytosol)

8558. MNXR107466_c
   2 Quinone + NADPH <-> NADP(+) + 2 Semiquinone  (cytosol)

8559. MNXR107492_c
   questin + O2 + NADPH <-> demethylsulochrin + NADP(+)  (cytosol)

8560. MNXR107513_c
   H(+) + benzoyl-CoA + O2 + NADPH <-> 3-hydroxybenzoyl-CoA + NADP(+) + H2O  (cytosol)

8561. MNXR109067_c
   2 H(+) + 3 malonyl-CoA + 3-hydroxybenzoyl-CoA <-> 3 CO2 + 2,3',4,6-tetrahydroxybenzophenone + 4 CoA  (cytosol)

8562. MNXR121947_c
   H(+) + 2,4,6-trihydroxybenzophenone + O2 + NADPH <-> 2,3',4,6-tetrahydroxybenzophenone + NADP(+) + H2O  (cytosol)

8563. MNXR121948_c
   2 H(+) + 2,3',4,6-tetrahydroxybenzophenone + O2 + NADPH <-> NADP(+) + gentisein + 2 H2O  (cytosol)

8564. MNXR107519_c
   D-mannonate + NADP(+) <-> D-mannopyranuronic acid + NADPH  (cytosol)

8565. MNXR107518_c
   D-mannonate + NAD(+) <-> NADH + D-mannopyranuronic acid  (cytosol)

8566. MNXR174320_c
   D-mannopyranuronic acid <-> Polymannuronates + H2O  (cytosol)

8567. MNXR183988_c
   2 D-mannopyranuronic acid <-> Polymannuronates + H2O  (cytosol)

8568. MNXR175561_c
   D-mannonate + NAD(P)+ <-> D-mannopyranuronic acid + NAD(P)H  (cytosol)

8569. MNXR118821_c
   NAD(P)+ + D-xylose <-> NAD(P)H + D-xylono-1,5-lactone  (cytosol)

8570. MNXR118858_c
   2 NAD(P)+ + 2 H2O <-> 2 NAD(P)H + O2  (cytosol)

8571. MNXR118899_c
   UDP-N-acetyl-alpha-D-galactosamine + 2 NAD(P)+ + H2O <-> UDP-N-acetyl-D-galactosaminuronic acid + 2 NAD(P)H  (cytosol)

8572. MNXR149712_c
   2 NADH + UDP-N-acetyl-D-galactosaminuronic acid <-> UDP-N-acetyl-alpha-D-galactosamine + 2 NAD(+) + H2O  (cytosol)

8573. MNXR100055_c
   UDP-N-acetyl-alpha-D-galactosamine + Globoside (homo sapiens) <-> UDP + Alpha GalNAc globoside (homo sapiens)  (cytosol)

8574. MNXR100056_c
   UDP-N-acetyl-alpha-D-galactosamine + Globoside <-> UDP + Alpha GalNAc globoside  (cytosol)

8575. MNXR101902_c
   UDP-N-acetyl-alpha-D-galactosamine + Globoside <-> UDP + Beta GalNAc globoside  (cytosol)

8576. MNXR113553_c
   UDP-N-acetyl-alpha-D-galactosamine + N,N'-diacetyl-alpha-D-bacillosaminyl-tri-trans,hepta-cis-undecaprenyl diphosphate <-> H(+) + UDP + N-acetyl-alpha-D-galactosaminyl-(1->3)-N,N'-diacetyl-alpha-D-bacillosaminyl-tri-trans,hepta-cis-undecaprenyl diphosphate  (cytosol)

8577. MNXR117990_c
   UDP-N-acetyl-alpha-D-galactosamine + N-acetyl-alpha-D-galactosaminyl-(1->3)-N,N'-diacetyl-alpha-D-bacillosaminyl-tri-trans,hepta-cis-undecaprenyl diphosphate <-> H(+) + UDP + N-acetyl-alpha-D-galactosaminyl-(1->4)-N-acetyl-alpha-D-galactosaminyl-(1->3)-N,N'-diacetyl-alpha-D-bacillosaminyl-tri-trans,heptacis-undecaprenyl diphosphate  (cytosol)

8578. MNXR117991_c
   3 UDP-N-acetyl-alpha-D-galactosamine + N-acetyl-alpha-D-galactosaminyl-(1->4)-N-acetyl-alpha-D-galactosaminyl-(1->3)-N,N'-diacetyl-alpha-D-bacillosaminyl-tri-trans,heptacis-undecaprenyl diphosphate <-> 3 H(+) + 3 UDP + (N-acetylgalactosaminyl)5-N,N'-diacetylbacillosaminyl-diphospho-tri-trans,hepta-cis-undecaprenol  (cytosol)

8579. MNXR166973_c
   3 UDP-N-acetyl-alpha-D-galactosamine + N-acetyl-alpha-D-galactosaminyl-(1->4)-N-acetyl-alpha-D-galactosaminyl-(1->3)-N,N'-diacetyl-alpha-D-bacillosaminyl-tri-trans,heptacis-undecaprenyl diphosphate <-> 3 H(+) + 3 UDP + [alpha-D-GalNAc-(1->4)]4-alpha-D-GalNAc-(1->3)-alpha-D-diNAcBac-tri-trans,hepta-cis-undecaprenyl diphosphate  (cytosol)

8580. MNXR166974_c
   H(+) + UDP + [alpha-D-GalNAc-(1->4)]2-[beta-D-Glc-(1->3)]-[alpha-D-GalNAc-(1->4)]2-alpha-D-GalNAc-(1->3)-alpha-D-diNAcBac-tri-trans,hepta-cis-undecaprenyl diphosphate <-> UDP-alpha-D-glucose + [alpha-D-GalNAc-(1->4)]4-alpha-D-GalNAc-(1->3)-alpha-D-diNAcBac-tri-trans,hepta-cis-undecaprenyl diphosphate  (cytosol)

8581. MNXR152187_c
   5 UDP + 3 GDP + ADP + Lipopolysacharide Hp specific <-> 2 UDP-N-acetyl-alpha-D-glucosamine + UDP-alpha-D-glucose + 2 UDP-alpha-D-galactose + 3 GDP-L-fucose + ADP-D-glycero-beta-D-manno-heptose + Core lps hp  (cytosol)

8582. MNXR146653_c
   UDP-N-acetyl-alpha-D-glucosamine + phosphoenolpyruvate <-> UDP-N-acetyl-3-O-(1-carboxyvinyl)-alpha-D-glucosamine + phosphate  (cytosol)

8583. MNXR144437_c
   UDP-N-acetyl-alpha-D-muramate + 3'-NADP+ <-> 3'-NADPH + UDP-N-acetyl-3-O-(1-carboxyvinyl)-alpha-D-glucosamine  (cytosol)

8584. MNXR133019_c
   3'-NADP+ + (R)-pantoate <-> 3'-NADPH + 2-dehydropantoate  (cytosol)

8585. MNXR172839_c
   3'-NADP+ + (S)-2,3,4,5-tetrahydrodipicolinate <-> 3'-NADPH + (S)-2,3-dihydrodipicolinate  (cytosol)

8586. MNXR125801_c
   H(+) + (S)-2,3-dihydrodipicolinate + 2 H2O <-> pyruvate + L-aspartate 4-semialdehyde  (cytosol)

8587. MNXR107061_c
   pyruvate + D-arabinose <-> 3-deoxy-D-manno-octulosonate  (cytosol)

8588. MNXR114691_c
   3,8-dideoxy-8-oxo-alpha-D-manno-octulosonate + H2O2 <-> 3-deoxy-D-manno-octulosonate + O2  (cytosol)

8589. MNXR132644_c
   pyruvate + aldehydo-D-arabinose <-> 3-deoxy-D-manno-octulosonate  (cytosol)

8590. MNXR145336_c
   CTP + 3-deoxy-D-manno-octulosonate <-> diphosphate + CMP-3-deoxy-D-manno-octulosonate  (cytosol)

8591. MNXR101685_c
   CMP + KDO(2)-lipid IV(A) (glucosediaminyl) <-> KDO-lipid IV(A) (glucosediaminyl) + CMP-3-deoxy-D-manno-octulosonate  (cytosol)

8592. MNXR101687_c
   CMP + KDO-lipid IV(A) (glucosediaminyl) <-> 2,3,2'3'-Tetrakis(beta-hydroxymyristoyl)-D-glucosaminyl-1,6-beta-D-glucosediaminyl 1,4'-bisphosphate + CMP-3-deoxy-D-manno-octulosonate  (cytosol)

8593. MNXR104763_c
   2,3,2'3'-Tetrakis(beta-hydroxymyristoyl)-D-glucosaminyl-1,6-beta-D-glucosediaminyl 1,4'-bisphosphate + ADP <-> Lipid A Disaccharide (glucosediaminyl) + ATP  (cytosol)

8594. MNXR145663_c
   H(+) + alpha-Kdo-(2->6)-lipid IVA + CMP <-> lipid IVA (E. coli) + CMP-3-deoxy-D-manno-octulosonate  (cytosol)

8595. MNXR104762_c
   H(+) + ADP + lipid IVA (E. coli) <-> ATP + lipid A disaccharide (E. coli)  (cytosol)

8596. MNXR135894_c
   alpha-Kdo-(2->6)-lipid IVA + CMP <-> CMP-3-deoxy-alpha-D-manno-octulosonic acid + lipid A disaccharide (E. coli)  (cytosol)

8597. MNXR116855_c
   3 H(+) + CMP + alpha-Kdo-(2->4)-alpha-Kdo-(2->4)-alpha-Kdo-(2->6)-lipid IVA <-> alpha-Kdo-(2->4)-alpha-Kdo-(2->6)-lipid IVA + CMP-3-deoxy-alpha-D-manno-octulosonic acid  (cytosol)

8598. MNXR114218_c
   alpha-Kdo-(2->4)-alpha-Kdo-(2->6)-lipid IVA + palmitoleoyl-[acyl-carrier protein] <-> (9Z)-hexadecenoyl-(Kdo)2-lipid IVA + Acyl-carrier protein  (cytosol)

8599. MNXR116072_c
   (9Z)-hexadecenoyl-(Kdo)2-lipid IVA + O-(S-tetradecanoylpantetheine-4'-phosphoryl)-L-serine residue <-> ((9Z)-hexadecenoyl-tetradecanoyl)-(Kdo)2-lipid A + a soluble [acyl-carrier protein]  (cytosol)

8600. MNXR135794_c
   myristoyl-[acyl-carrier protein] + KDO(2)-lipid IV(A) with palmitoleoyl <-> ((9Z)-hexadecenoyl-tetradecanoyl)-(Kdo)2-lipid A + ACP  (cytosol)

8601. MNXR163702_c
   (9Z)-hexadecenoyl-(Kdo)2-lipid IVA + myristoyl-[acyl-carrier protein] <-> ((9Z)-hexadecenoyl-tetradecanoyl)-(Kdo)2-lipid A + Acyl-carrier protein  (cytosol)

8602. MNXR166545_c
   tetradecanoyl-[ACP] + (9Z)-hexadecenoyl-(Kdo)2-lipid IVA <-> holo-[ACP] + ((9Z)-hexadecenoyl-tetradecanoyl)-(Kdo)2-lipid A  (cytosol)

8603. MNXR165701_c
   holo-[ACP] + (9Z)-octadecenoate <-> (9Z)-octadecenoyl-[ACP] + H2O  (cytosol)

8604. MNXR165846_c
   a fatty acyl-[ACP] + a 2-acyl-3-O-(beta-D-galactosyl)-sn-glycerol <-> holo-[ACP] + a 1,2-diacyl-3-O-(beta-D-galactosyl)-sn-glycerol  (cytosol)

8605. MNXR165895_c
   octanoyl-[ACP] + L-lysyl-[protein] <-> holo-[ACP] + N(6)-octanoyl-L-lysyl-[protein]  (cytosol)

8606. MNXR166104_c
   holo-[ACP] + a lyso-ornithine lipid <-> a (3R)-hydroxyacyl-[ACP] + L-ornithine  (cytosol)

8607. MNXR165582_c
   a (2E)-enoyl-[ACP] + H2O <-> a (3R)-hydroxyacyl-[ACP]  (cytosol)

8608. MNXR165875_c
   a 3-oxoacyl-[ACP] + NADPH <-> a (3R)-hydroxyacyl-[ACP] + NADP(+)  (cytosol)

8609. MNXR166057_c
   NADH + a 3-oxoacyl-[ACP] <-> a (3R)-hydroxyacyl-[ACP] + NAD(+)  (cytosol)